One subsystem of Lactobacillus equicursoris DSM 19284 = JCM 14600 = CIP 110162 (Tjmoutinho/Lactobacillus), a genome-scale metabolic model of Lactobacillus equicursoris DSM 19284 = JCM 14600 = CIP 110162: 11 reactions and 19 genes.
The model file names no subsystems; reactions are grouped by the subsystem or pathway that their identifiers have in BiGG, VMH, KEGG or MetaCyc, so a group may be only a fragment of its pathway.

1. ATP:D-ribose 5-phosphotransferase, EC 2.7.1.15
   ATP + D-Ribose ⇌ ADP + H+ + ribose-5-phosphate  (cytosol)
   Genes: 1293597_._3_._peg_._2958 or 1293597_._3_._peg_._2959 or 1293597_._3_._peg_._2960

2. ATP:D-ribose-5-phosphate diphosphotransferase, EC 2.7.6.1
   ATP + ribose-5-phosphate ⇌ AMP + H+ + PRPP  (cytosol)
   Genes: 1293597_._3_._peg_._2138 or 1293597_._3_._peg_._2972

3. D-Ribose 1,5-phosphomutase, EC 5.4.2.2, 5.4.2.7
   Ribose 1-phosphate ⇌ ribose-5-phosphate  (cytosol)
   Genes: 1293597_._3_._peg_._1331

4. ATP:(R)-glycerate 2-phosphotransferase, EC 2.7.1.-, 2.7.1.165, 2.7.1.31
   ATP + Glycerate ⇌ ADP + H+ + 2-Phospho-D-glycerate  (cytosol)
   Genes: 1293597_._3_._peg_._2845

5. Deoxyribokinase, EC 2.7.1.15
   ADP + H+ + deoxyribose-5-phosphate ⇌ ATP + Thyminose  (cytosol)
   Genes: 1293597_._3_._peg_._2958 or 1293597_._3_._peg_._2959 or 1293597_._3_._peg_._2960

6. beta-D-Glucose-6-phosphate:NADP+ 1-oxoreductase, EC 1.1.1.49
   NADP + beta-D-Glucose 6-phosphate ⇌ NADPH + H+ + 6-phospho-D-glucono-1-5-lactone  (cytosol)
   Genes: 1293597_._3_._peg_._2029 or 1293597_._3_._peg_._2030 or 1293597_._3_._peg_._2031

7. 6-Phospho-D-glucono-1,5-lactone lactonohydrolase, EC 3.1.1.31
   H2O + 6-phospho-D-glucono-1-5-lactone → H+ + 6-Phospho-D-gluconate  (cytosol)
   Genes: 1293597_._3_._peg_._192 or 1293597_._3_._peg_._193

8. 6-Phospho-D-gluconate:NADP+ 2-oxidoreductase (decarboxylating), EC 1.1.1.351, 1.1.1.44
   NADP + 6-Phospho-D-gluconate → NADPH + CO2 + D-Ribulose5-phosphate  (cytosol)
   Genes: 1293597_._3_._peg_._948 or 1293597_._3_._peg_._949

9. D-Ribulose-5-phosphate 3-epimerase, EC 5.1.3.1
   D-Ribulose5-phosphate ⇌ D-Xylulose5-phosphate  (cytosol)
   Genes: 1293597_._3_._peg_._2961 or (1293597_._3_._peg_._698 or 1293597_._3_._peg_._699)

10. D-Xylulose 5-phosphate D-glyceraldehyde-3-phosphate-lyase (adding phosphate; acetyl-phosphate-forming), EC 4.1.2.22, 4.1.2.9
   Phosphate + D-Xylulose5-phosphate → H2O + Glyceraldehyde3-phosphate + Acetylphosphate  (cytosol)
   Genes: 1293597_._3_._peg_._2129 or 1293597_._3_._peg_._2130

11. D-ribose-5-phosphate aldose-ketose-isomerase, EC 5.3.1.6
   D-Ribulose5-phosphate → ribose-5-phosphate  (cytosol)

Genes: 1293597_._3_._peg_._2958, 1293597_._3_._peg_._2959, 1293597_._3_._peg_._2960, 1293597_._3_._peg_._2961, 1293597_._3_._peg_._698, 1293597_._3_._peg_._699, 1293597_._3_._peg_._2845, 1293597_._3_._peg_._192, 1293597_._3_._peg_._193, 1293597_._3_._peg_._2138, 1293597_._3_._peg_._2972, 1293597_._3_._peg_._948, 1293597_._3_._peg_._949, 1293597_._3_._peg_._2129, 1293597_._3_._peg_._2130, 1293597_._3_._peg_._2029, 1293597_._3_._peg_._2030, 1293597_._3_._peg_._2031, 1293597_._3_._peg_._1331

Subsystem: Pentose phosphate pathway